EICOSANOID METABOLISM in an organism or community that the file does not name
Subsystem of AUG25_reduced_model_CF_ZeLa_P6_Bio17 (LewisLabUCSD/iCHO3K), a genome-scale metabolic model of an organism or community that the file does not name. It holds 32 reactions and 36 genes.

1. Arachidonate 12-lipoxygenase
   o2 + arachidonic acid => 12(S)-HPETE  (cytosol)
   Genes: Alox12

2. Arachidonate 5-lipoxygenase, EC 1.13.11.34
   5-hydroperoxy-6-trans-8,11,14-cis-eicosatetraenoate => h2o + leukotriene a4 cytosol  (cytosol)
   Genes: Alox5

3. Leukotriene A-4 hydrolase, EC 3.3.2.6
   h2o + leukotriene a4 cytosol => 5,12-dihydroxy-6,8,10,14-eicosatetraenoic acid  (cytosol)
   Genes: Lta4h

4. GapFill-R03866
   H+ + o2 + NADPH + 5,12-dihydroxy-6,8,10,14-eicosatetraenoic acid <=> h2o + NADP+ + w-hydroxyl leukotriene b4  (cytosol)
   Genes: LOC100755384 or LOC100761725 or LOC100773031 or LOC100773326 or LOC100774306 or LOC100774594

5. Alcohol Dehydrogenase
   NAD+ + w-hydroxyl leukotriene b4 <=> H+ + NADH + 20-oxo-leukotriene b4  (cytosol)
   Genes: Adhfe1 or LOC100767061 or Adh7 or Adh5 or LOC100767633

6. RE3012
   h2o + NAD+ + 20-oxo-leukotriene b4 <=> 2 H+ + NADH + w-carboxy leukotriene b4  (cytosol)
   Genes: Aldh9a1 or LOC100757371

7. RE3597
   H+ + NADPH + w-carboxy leukotriene b4 <=> NADP+ + 20-cooh-10,11-dihydro-ltb4  (cytosol)

8. RE3437
   10,11-dihydro-20-trihydroxy-leukotriene b4 <=> H+ + h2o + 20-cooh-10,11-dihydro-ltb4  (cytosol)

9. RE3010
   NAD+ + 5,12-dihydroxy-6,8,10,14-eicosatetraenoic acid <=> H+ + NADH + 12-oxo-leukotriene b4  (cytosol)
   Genes: Chcr2 or LOC100752270 or Chcr1 or Cbr3

10. RE3430
   H+ + NADPH + 12-oxo-leukotriene b4 <=> NADP+ + 10,11-dihydro-12-oxo-ltb4  (cytosol)

11. RE3432
   H+ + NADPH + 10,11-dihydro-12-oxo-ltb4 <=> NADP+ + 10,11-dihydro-leukotriene b4  (cytosol)
   Genes: Chcr2 or LOC100752270 or Chcr1 or Cbr3

12. RE3431
   10,11-dihydro-leukotriene b4 <=> 10,11-dihydro-12-epi-leukotriene b4  (cytosol)

13. RE3434
   H+ + o2 + NADPH + 10,11-dihydro-12-epi-leukotriene b4 => h2o + NADP+ + 20-oh-10,11-dihydro-leukotriene b4  (cytosol)

14. RE3436
   H+ + o2 + NADPH + 20-oh-10,11-dihydro-leukotriene b4 => h2o + NADP+ + 10,11-dihydro-20-dihydroxy-ltb4  (cytosol)

15. RE3435
   H+ + o2 + NADPH + 10,11-dihydro-20-dihydroxy-ltb4 => h2o + NADP+ + 10,11-dihydro-20-trihydroxy-leukotriene b4  (cytosol)

16. Carbonyl Reductase (NADPH)
   NADP+ + 10,11-dihydro-12-epi-leukotriene b4 <=> H+ + NADPH + 10,11-dihydro-12-oxo-ltb4  (cytosol)
   Genes: LOC100771290 or Cbr3

17. NADP-Dependent Leukotriene B4 12-Hydroxydehydrogenase
   NADP+ + 5,12-dihydroxy-6,8,10,14-eicosatetraenoic acid => H+ + NADPH + 12-oxo-leukotriene b4  (cytosol)
   Genes: Ptgr1

18. Prostaglandin G/H synthase
   H+ + 2 o2 + NADPH + arachidonic acid => h2o + NADP+ + prostaglandin h2  (cytosol)
   Genes: Ptgs2 or Ptgs1

19. Prostaglandin-E Synthase, EC 5.3.99.3
   prostaglandin h2 => prostaglandin e2  (cytosol)
   Genes: Ptges3

20. Carbonyl reductase [NADPH] 1, EC 1.1.1.189
   H+ + NADPH + prostaglandin e2 => NADP+ + prostaglandin f2alpha  (cytosol)
   Genes: Chcr2 or LOC100752270 or Chcr1 or LOC100753466

21. HMR 1325
   NAD+ + prostaglandin f2alpha => H+ + NADH + prostaglandin h2  (cytosol)

22. Prostaglandin A2 synthase
   h2o + prostaglandin a2 <=> prostaglandin e2  (cytosol)
   Genes: Rpp14 or Scarf2

23. RE3010
   NAD+ + leukotriene b4(1-) <=> H+ + NADH + 12-oxo-leukotriene b4  (mitochondrion)
   Genes: LOC100771290

24. RE3432
   H+ + NADPH + 10,11-dihydro-12-oxo-ltb4 <=> NADP+ + 10,11-dihydro-12-epi-leukotriene b4  (mitochondrion)
   Genes: LOC100771290

25. RE3446
   CoA + atp c10h12n5o13p3 + 10,11-dihydro-12-epi-leukotriene b4 <=> amp c10h12n5o7p + diphosphate + 10,11-dihydro-ltb4-coa  (mitochondrion)
   Genes: Acsl6 or Acsl5 or Acsl3 or Acsl1 or Acsl4

26. Long-Chain-Fatty-Acid Coenzyme A Ligase
   CoA + atp c10h12n5o13p3 + 10,11-dihydro-leukotriene b4 <=> amp c10h12n5o7p + diphosphate + 10,11-dihydro-ltb4-coa  (mitochondrion)
   Genes: Acsl4 or Acsbg1 or Acsl3 or Acsbg2 or Slc27a2 or Acsl1 or Acsl6 or Acsl5

27. RE3432
   H+ + NADPH + 10,11-dihydro-12-oxo-ltb4 <=> NADP+ + 10,11-dihydro-12-epi-leukotriene b4  (peroxisome)
   Genes: LOC100771290

28. RE3446
   CoA + atp c10h12n5o13p3 + 10,11-dihydro-12-epi-leukotriene b4 <=> diphosphate + amp c10h12n5o7p + 10,11-dihydro-ltb4-coa  (peroxisome)
   Genes: Acsl6 or Acsl3 or Acsl1 or Acsl4 or Slc27a2 or Acsl5

29. Long-Chain-Fatty-Acid Coenzyme A Ligase
   CoA + atp c10h12n5o13p3 + 10,11-dihydro-leukotriene b4 <=> diphosphate + amp c10h12n5o7p + 10,11-dihydro-ltb4-coa  (peroxisome)
   Genes: Acsl4 or Acsbg1 or Acsl3 or Acsbg2 or Slc27a2 or Acsl1 or Acsl6 or Acsl5

30. Carbonyl Reductase (NADPH)
   NADP+ + leukotriene b4(1-) => H+ + NADPH + 12-oxo-leukotriene b4  (mitochondrion)
   Genes: Cbr3

31. Carbonyl Reductase (NADPH)
   H+ + NADPH + 10,11-dihydro-12-oxo-ltb4 => NADP+ + 10,11-dihydro-leukotriene b4  (mitochondrion)
   Genes: Cbr3

32. Carbonyl Reductase (NADPH)
   H+ + NADPH + 10,11-dihydro-12-oxo-ltb4 => NADP+ + 10,11-dihydro-leukotriene b4  (peroxisome)
   Genes: Cbr3

Genes: Alox12, Alox5, Chcr2, LOC100752270, Chcr1, LOC100753466, LOC100755384, LOC100761725, LOC100773031, LOC100773326, LOC100774306, LOC100774594, Lta4h, Ptges3, Ptgs2, Ptgs1, Cbr3, LOC100771290, Aldh9a1, LOC100757371, Acsl6, Acsl5, Acsl3, Acsl1, Acsl4, Slc27a2, Adhfe1, LOC100767061, Adh7, Adh5, LOC100767633, Acsbg1, Acsbg2, Ptgr1, Rpp14, Scarf2